Cardiolipin Biosynthesis CL(a-13:0/i-13:0/18:2(9Z,11Z)/a-15:0)[rac] (PW386355)

Organism: Homo sapiens
Category: Metabolic

Description:
Cardiolipin (CL) is an important component of the inner mitochondrial membrane where it constitutes about 20% of the total lipid composition. It is essential for the optimal function of numerous enzymes that are involved in mitochondrial energy metabolism (Wikipedia). Cardiolipin biosynthesis occurs mainly in the mitochondria, but there also exists an alternative synthesis route for CDP-diacylglycerol that takes place in the endoplasmic reticulum. This second route may supplement this pathway. All membrane-localized enzymes are coloured dark green in the image. First, dihydroxyacetone phosphate (or glycerone phosphate) from glycolysis is used by the cytosolic enzyme glycerol-3-phosphate dehydrogenase [NAD(+)] to synthesize sn-glycerol 3-phosphate. Second, the mitochondrial outer membrane enzyme glycerol-3-phosphate acyltransferase esterifies an acyl-group to the sn-1 position of sn-glycerol 3-phosphate to form 1-acyl-sn-glycerol 3-phosphate (lysophosphatidic acid or LPA). Third, the enzyme 1-acyl-sn-glycerol-3-phosphate acyltransferase converts LPA into phosphatidic acid (PA or 1,2-diacyl-sn-glycerol 3-phosphate) by esterifying an acyl-group to the sn-2 position of the glycerol backbone. PA is then transferred to the inner mitochondrial membrane to continue cardiolipin synthesis. Fourth, magnesium-dependent phosphatidate cytidylyltransferase catalyzes the conversion of PA into CDP-diacylglycerol. Fifth, CDP-diacylglycerol--glycerol-3-phosphate 3-phosphatidyltransferase synthesizes phosphatidylglycerophosphate (PGP). Sixth, phosphatidylglycerophosphatase and protein-tyrosine phosphatase dephosphorylates PGP to form phosphatidylglycerol (PG). Last, cardiolipin synthase catalyzes the synthesis of cardiolipin by transferring a phosphatidyl group from a second CDP-diacylglycerol to PG. It requires a divalent metal cation cofactor.

Reactions among these elements:
1. Dihydroxyacetone phosphate + NADH => Glycerol 3-phosphate + NAD; catalyst: Glycerol-3-phosphate dehydrogenase [NAD(+)], cytoplasmic (GPD1)
2. Anteisotridecanoyl-CoA + Glycerol 3-phosphate => Coenzyme A + LysoPA(a-13:0/0:0); catalyst: Glycerol-3-phosphate acyltransferase (GPAM)
3. LysoPA(a-13:0/0:0) + Isotridecanoyl-CoA => PA(a-13:0/i-13:0) + Coenzyme A; catalyst: 1-Acyl-sn-glycerol-3-phosphate acyltransferase epsilon (AGPAT5)
4. Cytidine triphosphate + PA(a-13:0/i-13:0) => Pyrophosphate + CDP-DG(a-13:0/i-13:0); catalyst: Phosphatidate cytidylyltransferase 2 (CDS2)
5. CDP-DG(a-13:0/i-13:0) + Glycerol 3-phosphate => PGP(a-13:0/i-13:0) + Cytidine monophosphate; catalyst: CDP-diacylglycerol--glycerol-3-phosphate 3-phosphatidyltransferase, mitochondrial (PGS1)

Proteins:
Glycerol-3-phosphate dehydrogenase [NAD(+)], cytoplasmic (GPD1, P21695); 1-Acyl-sn-glycerol-3-phosphate acyltransferase epsilon (AGPAT5, Q9NUQ2); Phosphatidate cytidylyltransferase 2 (CDS2, O95674); CDP-diacylglycerol--glycerol-3-phosphate 3-phosphatidyltransferase, mitochondrial (PGS1, Q32NB8); Phosphatidylglycerophosphatase and protein-tyrosine phosphatase 1 (PTPMT1, Q8WUK0); Cardiolipin synthase (CRLS1, Q9UJA2); Glycerol-3-phosphate acyltransferase

Genes in the diagram:
GPAM

Metabolites:
Anteisotridecanoyl-CoA; CDP-DG(18:2(9Z,11Z)/a-15:0); CDP-DG(a-13:0/i-13:0); Coenzyme A; Cytidine monophosphate; Cytidine triphosphate; Dihydroxyacetone phosphate; Glycerol 3-phosphate; Hydrogen Ion; Isotridecanoyl-CoA; LysoPA(a-13:0/0:0); NAD; NADH; PA(a-13:0/i-13:0); PG(16:0/16:0); PGP(a-13:0/i-13:0); Phosphate; Pyrophosphate; Water

References:
PMID 16678169, PMID 21173190, PMID 22409430, PMID 16460752